One subsystem of AGORA2 Enterococcus faecium E1590, a genome-scale metabolic model of Enterococcus faecium E1590, version 2.01: 3 reactions and 3 genes.

1. lacaldehyde reductase (S-propane-1,2-diol forming), EC 1.1.1.77
   H+ + (S)-lactaldehyde + NADH ⇌ (S)-propane-1,2-diol + NAD+  (cytosol)
   Genes: OIE_RS15645
   Rhea 15936; KEGG R02258; MetaNetX MNXR95714

2. tartronate semialdehyde reductase irreversible
   2-Hydroxy-3-oxopropanoate + H+ + NADH → D-glycerate + NAD+  (cytosol)
   Genes: OIE_RS06880 or OIE_RS08315

3. tartronate semialdehyde reductase, NADP, EC 1.1.1.60
   2-Hydroxy-3-oxopropanoate + H+ + NADPH ⇌ D-glycerate + NADP+  (cytosol)
   Genes: OIE_RS06880 or OIE_RS08315
   MetaNetX MNXR6034

Genes: OIE_RS15645, OIE_RS06880, OIE_RS08315

Subsystem: Glyoxylate and dicarboxylate metabolism